Pathway: Bacterial secretion system - Sinorhizobium sp. RAC02
KEGG pathway six03070
Organism: Sinorhizobium sp. RAC02 (Prokaryotes > Bacteria > Alphaproteobacteria > Sinorhizobium)
Derived from the reference map by orthology, which does not show that the pathway is active here.
Class: Environmental Information Processing > Membrane transport

Gram-negative bacteria secrete a wide range of proteins whose functions include biogenesis of organelles, such as pilli and flagella, nutrient acquisition, virulence, and efflux of drugs and other toxins. Six distinct secretion systems have been shown to mediate protein export through the inner and outer membranes of Gram-negative bacteria. These pathways are highly conserved throughout the Gram-negative bacterial species. In Gram-positive bacteria, secreted proteins are commonly translocated across the single membrane by the Sec pathway or the two-arginine (Tat) pathway.

Genes
  bepC (BSY16_1002): outer membrane efflux protein BepC [K12340]
  secD (BSY16_1030): export membrane protein SecD [K12257]
  secD (BSY16_1571): export membrane protein SecD [K12257]
  secE (BSY16_1462): preprotein translocase, SecE subunit [K03073]
  secG (BSY16_1046): preprotein translocase, SecG subunit [K03075]
  BSY16_6162: secY translocase family protein [K03076]
  secY (BSY16_1426): preprotein translocase, SecY subunit [K03076]
  yajC (BSY16_1029): preprotein translocase, YajC subunit [K03210]
  yidC (BSY16_2739): membrane protein insertase [K03217]
  secA (BSY16_3467): preprotein translocase, SecA subunit [K03070; EC 7.4.2.8]
  ftsY (BSY16_3296): signal recognition particle-docking protein FtsY [K03110]
  secB (BSY16_3166): protein-export chaperone SecB [K03071]
  ffh (BSY16_3301): signal recognition particle protein [K03106; EC 3.6.5.4]
  tatA (BSY16_1016): twin arginine-targeting translocase, TatA/E family protein [K03116]
  tatB (BSY16_1017): twin arginine-targeting protein translocase TatB [K03117]
  tatC (BSY16_1018): twin arginine-targeting protein translocase TatC [K03118]
  traG (BSY16_6231): Ti-type conjugative transfer system protein TraG [K03205; EC 7.4.2.8]
